AGORA2 Ruminiclostridium nov ERR1022440: Glycolysis/gluconeogenesis
Organism: Ruminiclostridium nov ERR1022440
20 reactions and 25 genes.

- Ethanol + Nicotinamide adenine dinucleotide <=> Acetaldehyde + proton + Nicotinamide adenine dinucleotide - reduced in the cytosol. alcohol dehydrogenase (ethanol) (EC 1.1.1.1, 1.1.1.71), encoded by ERR1022440.contigs.RAST.CDS.2630 or ERR1022440.contigs.RAST.CDS.1010 or ERR1022440.contigs.RAST.CDS.1597 or ERR1022440.contigs.RAST.CDS.2695. Rhea 25293; KEGG R00754; MetaNetX MNXR95725.
- D-Glycerate 2-phosphate <=> Water + Phosphoenolpyruvate in the cytosol. Enolase (EC 4.2.1.11), encoded by ERR1022440.contigs.RAST.CDS.2541. Rhea 10167; KEGG R00658; MetaNetX MNXR97932.
- ADP + proton + Phosphoenolpyruvate => ATP + Pyruvate in the cytosol. Pyruvate Kinase (EC 2.7.1.40), encoded by ERR1022440.contigs.RAST.CDS.1191. Rhea 18160; KEGG R00200; MetaNetX MNXR103371.
- L-lactate + Nicotinamide adenine dinucleotide <=> proton + Nicotinamide adenine dinucleotide - reduced + Pyruvate in the cytosol. L-Lactate Dehydrogenase (EC 1.1.1.27), encoded by ERR1022440.contigs.RAST.CDS.1348 or ERR1022440.contigs.RAST.CDS.762. Rhea 23447; KEGG R00703; MetaNetX MNXR101040.
- ATP + hydrogenphosphate + Pyruvate => AMP + proton + Phosphoenolpyruvate + Diphosphate in the cytosol. Pyruvate,phosphate dikinase. (EC 2.7.9.1), encoded by ERR1022440.contigs.RAST.CDS.2556. MetaNetX MNXR4389.
- ATP + D-Fructose 1-phosphate => ADP + D-Fructose 1,6-bisphosphate + proton in the cytosol. fructose-1-phosphate kinase (EC 2.7.1.56), encoded by unknown gene and (ERR1022440.contigs.RAST.CDS.873 or ERR1022440.contigs.RAST.CDS.1870). MetaNetX MNXR2301.
- D-Fructose 1,6-bisphosphate <=> Dihydroxyacetone phosphate + Glyceraldehyde 3-phosphate in the cytosol. Fructose-Bisphosphate Aldolase (EC 4.1.2.13), encoded by ERR1022440.contigs.RAST.CDS.415 or ERR1022440.contigs.RAST.CDS.2035. Rhea 14732; KEGG R01068; MetaNetX MNXR99459.
- Dihydroxyacetone phosphate <=> Glyceraldehyde 3-phosphate in the cytosol. Triose-Phosphate Isomerase (EC 5.3.1.1), encoded by ERR1022440.contigs.RAST.CDS.1008 or ERR1022440.contigs.RAST.CDS.2538. KEGG R01015; MetaNetX MNXR104918.
- Glyceraldehyde 3-phosphate + Nicotinamide adenine dinucleotide + hydrogenphosphate <=> 3-Phospho-D-glyceroyl phosphate + proton + Nicotinamide adenine dinucleotide - reduced in the cytosol. Glyceraldehyde-3-Phosphate Dehydrogenase (EC 1.2.1.12, 1.2.1.59), encoded by ERR1022440.contigs.RAST.CDS.1016. Rhea 10303; KEGG R01061; MetaNetX MNXR100040.
- 3-Phospho-D-glycerate + ATP <=> 3-Phospho-D-glyceroyl phosphate + ADP in the cytosol. Phosphoglycerate Kinase (EC 2.7.2.3), encoded by ERR1022440.contigs.RAST.CDS.2537. Rhea 14804; KEGG R01512; MetaNetX MNXR102538.
- ATP + D-Glucose 1-phosphate + proton => ADP alpha-D-glucoside(2-) + Diphosphate in the cytosol. glucose-1-phosphate adenylyltransferase (EC 2.7.7.27), encoded by ERR1022440.contigs.RAST.CDS.2585 and ERR1022440.contigs.RAST.CDS.2584. MetaNetX MNXR33815.
- ATP + D-glucose => ADP + D-Glucose 6-phosphate + proton in the cytosol. Hexokinase (D-Glucose:ATP) (EC 2.7.1.1, 2.7.1.2), encoded by ERR1022440.contigs.RAST.CDS.2980. Rhea 17828; KEGG R00299; MetaNetX MNXR100612.
- D-Glucose 6-phosphate <=> beta-D-glucose 6-phosphate in the cytosol. alpha-D-Glucose 6-phosphate ketol-isomerase (EC 5.3.1.9), encoded by ERR1022440.contigs.RAST.CDS.670. MetaNetX MNXR69084.
- beta-D-glucose 6-phosphate <=> D-Fructose 6-phosphate in the cytosol. beta-D-Glucose 6-phosphate ketol-isomerase (EC 5.3.1.9), encoded by ERR1022440.contigs.RAST.CDS.670. MetaNetX MNXR82946.
- ATP + D-Fructose 6-phosphate => ADP + D-Fructose 1,6-bisphosphate + proton in the cytosol. Phosphofructokinase (EC 2.7.1.11), encoded by ERR1022440.contigs.RAST.CDS.2037 or ERR1022440.contigs.RAST.CDS.817 or ERR1022440.contigs.RAST.CDS.2594. MetaNetX MNXR102507.
- D-Glucose 6-phosphate <=> D-Fructose 6-phosphate in the cytosol. Glucose-6-Phosphate Isomerase (EC 5.3.1.9), encoded by ERR1022440.contigs.RAST.CDS.670. MetaNetX MNXR102535.
- D-Glucose 1-phosphate <=> D-Glucose 6-phosphate in the cytosol. Phosphoglucomutase (EC 5.4.2.2, 5.4.2.5, 5.4.2.8), no gene assigned. KEGG R08639; MetaNetX MNXR102548.
- ATP + beta D-glucose => ADP + beta-D-glucose 6-phosphate + proton in the cytosol. ATPD-glucose 6-phosphotransferase (EC 2.7.1.1), encoded by ERR1022440.contigs.RAST.CDS.2980. MetaNetX MNXR5673.
- ATP + D-Tagatose 6-phosphate => ADP + proton + D-Tagatose 1,6-biphosphate in the cytosol. Phosphofructokinase (EC 2.7.1.11), encoded by ((ERR1022440.contigs.RAST.CDS.873 or ERR1022440.contigs.RAST.CDS.1870) and unknown gene) or (ERR1022440.contigs.RAST.CDS.2037 or ERR1022440.contigs.RAST.CDS.817 or ERR1022440.contigs.RAST.CDS.2594). MetaNetX MNXR4173.
- D-Glycerate 2-phosphate <=> 3-Phospho-D-glycerate in the cytosol. Phosphoglycerate Mutase (EC 5.4.2.1, 5.4.2.11, 5.4.2.12), encoded by ERR1022440.contigs.RAST.CDS.2539. Rhea 15904; KEGG R01518; MetaNetX MNXR102547.